Glyoxylate and dicarboxylate metabolism - Listeria monocytogenes R479a (serotype 1/2a)
KEGG pathway lmr00630
Organism: Listeria monocytogenes R479a (serotype 1/2a) (Prokaryotes > Bacteria > Bacilli > Listeria)
Projected from a reference pathway through KEGG orthologs, so not all of it need apply to this organism.
Class: Metabolism > Carbohydrate metabolism

Reactions
Acetyl-CoA => Acetoacetyl-CoA. 2 Acetyl-CoA <=> CoA + Acetoacetyl-CoA (R00238, EC 2.3.1.9). Catalysed by acetyl-CoA C-acetyltransferase: thlA (LMR479A_1503).
Hydrogen peroxide => Oxygen. 2 Hydrogen peroxide <=> Oxygen + 2 H2O (R00009, EC 1.11.1.6). Catalysed by catalase: katX (LMR479A_2922).
Glycine => L-Serine. 5,10-Methylenetetrahydrofolate + Glycine + H2O <=> Tetrahydrofolate + L-Serine (R00945, EC 2.1.2.1). Catalysed by glycine hydroxymethyltransferase: glyA (LMR479A_2667).
Glycine => Ammonia. Glycine + Tetrahydrofolate + NAD+ <=> 5,10-Methylenetetrahydrofolate + Ammonia + CO2 + NADH + H+ (R01221, EC 1.4.1.27). Catalysed by glycine cleavage system P protein (glycine dehydrogenase) subunit 1: gcvPA (LMR479A_1436); glycine cleavage system P protein (glycine dehydrogenase) subunit 2: gcvPB (LMR479A_1437); dihydrolipoyl dehydrogenase: pdhD (LMR479A_1083), lpdV (LMR479A_1458); glycine cleavage system T protein (aminomethyltransferase): gcvT (LMR479A_1435); glycine cleavage system H protein: yusH (LMR479A_2549).
Acetyl-CoA + Oxaloacetate <=> Citrate. Citrate + CoA <=> Acetyl-CoA + H2O + Oxaloacetate (R00351, EC 2.3.3.1, 2.3.3.5). Catalysed by citrate synthase: citZ (LMR479A_1661).
Citrate <=> cis-Aconitate. Citrate <=> cis-Aconitate + H2O (R01325, EC 4.2.1.3). Catalysed by aconitate hydratase: citB (LMR479A_1738).
cis-Aconitate <=> Isocitrate. Isocitrate <=> cis-Aconitate + H2O (R01900, EC 4.2.1.3). Catalysed by aconitate hydratase: citB.
Formate <=> CO2. Formate + NAD+ <=> H+ + CO2 + NADH (R00519, EC 1.17.1.9). Catalysed by formate dehydrogenase major subunit: yrhE (LMR479A_2715).
L-Glutamate => L-Glutamine. ATP + L-Glutamate + Ammonia <=> ADP + Orthophosphate + L-Glutamine (R00253, EC 6.3.1.2). Catalysed by glutamine synthetase: glnA (LMR479A_1383).
D-Glycerate => 2-Phospho-D-glycerate. D-Glycerate + ATP <=> 2-Phospho-D-glycerate + ADP (R08572, EC 2.7.1.165). Catalysed by glycerate 2-kinase: glxK (LMR479A_2873), glxK (LMR479A_2970).
Acetate => Acetyl-CoA. ATP + Acetate + CoA <=> AMP + Diphosphate + Acetyl-CoA (R00235, EC 6.2.1.1). Catalysed by acetyl-CoA synthetase: ytcI (LMR479A_2857).
4-Hydroxy-2-oxoglutarate <=> Pyruvate + Glyoxylate (R00470, EC 4.1.3.42). Catalysed by 2-dehydro-3-deoxyphosphogluconate aldolase / (4S)-4-hydroxy-2-oxoglutarate aldolase: LMR479A_2079.

Compounds on the reference map, across all species
Oxygen; CO2; Ammonia; Pyruvate; Acetyl-CoA; L-Glutamate; 2-Oxoglutarate; Hydrogen peroxide; Acetate; Oxaloacetate; Glycine; Succinate; Glyoxylate; Formate; L-Glutamine; L-Serine; Succinyl-CoA; Propanoyl-CoA; Glycerone phosphate; Butanoyl-CoA; (S)-Malate; Citrate; Glycolate; Hydroxypyruvate; 3-Phospho-D-glycerate; Oxalate; D-Glycerate; Glycolaldehyde; Isocitrate; Oxalyl-CoA; Acetoacetyl-CoA; cis-Aconitate; meso-Tartaric acid; 2-Phospho-D-glycerate; (S)-Methylmalonyl-CoA; Formyl-CoA; Crotonoyl-CoA; Pentanoyl-CoA; (R,R)-Tartaric acid; Dihydroxyfumarate; 2-Phosphoglycolate; 4-Hydroxy-2-oxoglutarate; 2-Hydroxy-3-oxopropanoate; D-Ribulose 1,5-bisphosphate; (R)-Methylmalonyl-CoA; Ethylene glycol; Mesaconate; 3-Ethylmalate; 3-Oxalomalate; 3-Propylmalate; Formyl phosphate; 2-Hydroxy-3-oxoadipate; 2-Hydroxy-3-oxosuccinate; trans-2,3-Epoxysuccinate; (R)-3-Hydroxybutanoyl-CoA; L-threo-3-Methylaspartate; L-Malyl-CoA; L-erythro-3-Methylmalyl-CoA; 2-Methylfumaryl-CoA; N-Formylderivatives; (2S)-Ethylmalonyl-CoA; (2S)-Methylsuccinyl-CoA; (2R)-Ethylmalonyl-CoA; D-Ribulose 1-phosphate

Modules complete in this genome
Glycine cleavage system (M00621)

Related pathways
Glycolysis / Gluconeogenesis; Citrate cycle (TCA cycle); Pentose phosphate pathway; Fatty acid degradation; Purine metabolism; Alanine, aspartate and glutamate metabolism; Glycine, serine and threonine metabolism; Pyruvate metabolism; Carbon fixation by Calvin cycle; Vitamin B6 metabolism; Nitrogen metabolism
